One subsystem of AGORA2 Lactobacillus buchneri NRRL B 30929, a genome-scale metabolic model of Lactobacillus buchneri NRRL B 30929, version 2.01: 482 reactions and 123 genes.
Reactions are grouped by the subsystem they have in other AGORA2 strains.

- ATP + H2O → ADP + H+ + phosphate in the cytoplasm. Demand for ATP, Cytosolic, no gene assigned.
- → DNA replication in the cytoplasm. DNA replication, encoded by (WP_041805519.1 or LBUC_RS00040) and unknown gene and LBUC_RS05760 and LBUC_RS05395 and unknown gene and LBUC_RS07100 and LBUC_RS08725 and LBUC_RS00020 and LBUC_RS05440 and LBUC_RS05830 and (LBUC_RS00035 or WP_013726863.1) and LBUC_RS05365 and LBUC_RS08720 and LBUC_RS05905 and LBUC_RS05390 and (LBUC_RS05325 or WP_013726887.1 or WP_013726886.1 or WP_013727833.1) and (LBUC_RS06285 or LBUC_RS07430) and LBUC_RS03880 and (WP_013727870.1 or LBUC_RS05510) and LBUC_RS07130 and (LBUC_RS00060 or LBUC_RS07920 or WP_013726868.1) and LBUC_RS00015 and LBUC_RS05755.
- → Protein biosynthesis in the cytoplasm. Protein biosynthesis, encoded by LBUC_RS05810 and LBUC_RS08880 and LBUC_RS03885 and LBUC_RS05315 and LBUC_RS08915 and LBUC_RS04665 and LBUC_RS00055 and LBUC_RS08830 and LBUC_RS08700 and LBUC_RS04835 and LBUC_RS05580 and LBUC_RS08825 and LBUC_RS08155 and LBUC_RS05865 and LBUC_RS06265 and LBUC_RS09000 and LBUC_RS08925 and LBUC_RS08930 and LBUC_RS08820 and LBUC_RS05990 and unknown gene and LBUC_RS08850 and LBUC_RS06280 and LBUC_RS05320 and LBUC_RS03330 and LBUC_RS06590 and LBUC_RS08905 and LBUC_RS08855 and LBUC_RS08870 and LBUC_RS05240 and LBUC_RS08705 and (WP_013728344.1 or LBUC_RS08060) and LBUC_RS08795 and LBUC_RS07580 and LBUC_RS12150 and (LBUC_RS01600 or LBUC_RS07555) and LBUC_RS07530 and LBUC_RS05790 and LBUC_RS08755 and LBUC_RS06405 and LBUC_RS07520 and LBUC_RS04695 and LBUC_RS05075 and LBUC_RS06110 and LBUC_RS08785 and LBUC_RS08260 and LBUC_RS08295 and LBUC_RS06270 and LBUC_RS05245 and LBUC_RS08910 and LBUC_RS08875 and LBUC_RS08885 and LBUC_RS08760 and LBUC_RS08865 and (LBUC_RS07590 or LBUC_RS00520) and LBUC_RS08710 and LBUC_RS07525 and LBUC_RS08845 and LBUC_RS05280 and LBUC_RS03625 and LBUC_RS03890 and LBUC_RS08895 and LBUC_RS08800 and LBUC_RS11690 and LBUC_RS00085 and LBUC_RS06105 and (LBUC_RS05900 or WP_013727946.1) and LBUC_RS00065 and LBUC_RS08035 and LBUC_RS08860 and unknown gene and LBUC_RS08840 and LBUC_RS08835 and LBUC_RS05980 and LBUC_RS08890 and LBUC_RS08900 and unknown gene.
- → RNA transcription in the cytoplasm. RNA transcription, encoded by LBUC_RS05795 and unknown gene and LBUC_RS05130 and unknown gene and LBUC_RS08940 and LBUC_RS00235 and (LBUC_RS12145 or WP_013729123.1) and LBUC_RS00230 and LBUC_RS08790 and (LBUC_RS05835 or WP_013728267.1 or WP_013727934.1) and LBUC_RS08945 and LBUC_RS05455 and (WP_044502746.1 or LBUC_RS05330).
Boundary reactions, cytoplasm, leaves the system: 4-Hydroxy-benzyl alcohol; 5-deoxyribose; Sodium; teichuronic acid (GlcA + GalNac, 45 repeating unit); [ThiS protein].
Boundary reactions, cytoplasm, both ways: 4,5-dihydroxy-2,3-pentanedione; Produced biomass; Peptidoglycan polymer (n-1 subunits); Thiocarboxy-[ThiS protein].
Boundary reactions, extracellular, both ways: (S)-propane-1,2-diol; Propane-1,3-diol; 1-hydroxy S-ibuprofen; 1-hydroxy S-ibuprofen-glucuronide; 1-OH-midazolam-glucuronide; 1-OH-midazolam; 2-hydroxy-atorvastatin-acid / ortho-hydroxy-atorvastatin acid; 2-hydroxy-atorvastatin-acyl-glucuronide; 2-hydroxy-atorvastatin-lactone / ortho-hydroxy-atorvastatin lactone; 2-hydroxy-atorvastatin-lactone-glucuronide; 2-hydroxy-S-ibuprofen; 2-hydroxy S-ibuprofen-glucuronide; 2-Hydroxycarbamazepine; 2-Hydroxy Carbamazepine Glucuronide; 2-Hydroxymetronidazole; 2-Hydroxymetronidazole Glucuronide; 3-hydroxy S-ibuprofen; 3-hydroxy S-ibuprofen-glucuronide; 3-methoxy-acetaminophen; 3-Hydroxycarbamazepine; 3-Hydroxy Carbamazepine Glucuronide; 3-Hydroxydesloratadine; 3-Hydroxydesloratadine Glucuronide; 3-Hydroxy N-Desethylamiodarone (3-Hydroxy_MDEA) (M8); 3-Hydroxy N-Desethylamiodarone Glucuronide (3-Hydroxy_MDEA_Glc) (M15); 3-Hydroxymorphinan; 3-Hydroxymorphinan O-Glucuronide; 4-Aminobutanoate; 4-Amino-5-hydroxymethyl-2-methylpyrimidine; 4-Dehydroxytempol; 4-Dehydroxytempol 1-O-Glucuronide; 4-OH-midazolam-glucuronide; 4-Hydroxydiclofenac; 4-Hydroxydiclofenac Glucuronide; 4-Hydroxybenzyl Ketoprofen; 4-Hydroxybenzyl Ketoprofen Glucuronide; 4-Hydroxy Levamisole (M1); 4-Hydroxy Levamisole Glucuronide; 4-Hydroxymethamphetamine; 4-Hydroxymethamphetamine Glucuronide; 4-Hydroxypropanolol; 4-Hydroxypropranolol Glucuronide; 4-Hydroxytriazolam; 4-Hydroxy Triazolam Glucuronide; 4-Hydroxyvoriconazole; 4-Hydroxyvoriconazole Glucuronide; 4-OH-midazolam; 5-Fluorouracil; 5-Hydroxy-Sulfapyridine; 5-Hydroxy-Sulfapyridine-O-Glucuronide; 5-hydroxy-fluvastatin; 5-hydroxy-fluvastatin-glucuronide; 6-beta-OH-gliclazide; 6-beta-OH-gliclazide-glucuronide; 6-hydroxy-fluvastatin; 6-hydroxy-fluvastatin-glucuronide; 7-Aminoclonazepam; 7-beta-OH-gliclazide; 7-beta-OH-gliclazide-glucuronide; 7-hydroxy-Efavirenz; 7-hydroxy-Efavirenz Glucuronide; 8,14-Dihydroxyefavirenz; 8,14-Dihydroxyefavirenz Glucuronide; 8-hydroxy-Efavirenz; 8-hydroxy-Efavirenz Glucuronide; chenodeoxycholate; lithocholate; taurolithocholate; glycolithocholate; Glycodeoxycholic Acid; N-Hydroxylated Phenacetin; N-Hydroxylated Phenacetin Glucuronide; R-6-Hydroxywarfarin; R-6-Hydroxywarfarin Glucuronate; R-7-Hydroxywarfarin; R-7-Hydroxy Warfarin Glucuronate; R-8-Hydroxywarfarin; R-8-Hydroxywarfarin Glucuronate; S-4-Hydroxywarfarin; S-4-Hydroxywarfarin Glucuronate; S-6-Hydroxywarfarin; S-6-Hydroxywarfarin Glucuronate; Acetate; Acetyl 4-Aminobenzoylglycine; Acetyl 4-Aminobenzoylglycine Glucuronide; Acetaldehyde; N-acetyl-D-glucosamine; acetaminophen/ paracetamol; Acetaminophen Glucuronide; Acetaminophen glucuronide; Adenosylcobalamin; 2-Oxoglutarate; D-alanine; L-alanine; L-alanyl-L-aspartate; L-alanyl-L-glutamine; L-alanyl-L-glutamate; L-alanylglycine; L-alanyl-L-histidine; L-alanyl-L-leucine; L-alanyl-L-threonine; Allantoin; 4-Hydroxyalprazolam; 4-Hydroxyalprazolam Glucuronide; Alpha-Hydroxyalprazolam; Alpha-Hydroxyalprazolam Glucuronide; Desmethylalfentanil (AM14); Desmethylalfentanil Glucuronide (AM14 Glucuronide); AM1c (cyclosporine); AM1c-glucuronide (cyclosporine); N-(4-Hydroxyphenyl)Propanamide (AM5); N-(4-Hydroxyphenyl)Propanamide Glucuronide (AM5 Glucuronide); Desmethylnoralfentanil (AM6); Desmethylnoralfentanil Glucuronide (AM6 Glucuronide); Amiodarone; Carboxylamiodarone (M12); Carboxylamiodarone Glucuronide (M19); Amiodarone Glucuronide (M16); 4-Aminobenzoylglycine; 4-Aminobenzoylglycine Glucuronide; Oxidation Product Of M3 M6; Amantadine M6 Glucuronide; 7-Amino Nitrozepam; L-arabinose; Arabinotriose; Arbutin; L-arginine; Arsenobetaine; arsenite; arsenate; atorvastatin-acid; atorvastatin-acyl-glucuronide / G2; atorvastatin-ether-glucuronide -G1; atorvastatin-lactone; atorvastatin-lactone-ether-glucuronide / G3; (Bis-(P-Hydroxyphenyl)-Pyridyl-2-Methane; Bis-(P-Hydroxy-Phenyl)-Pyridyl-2-Methane Glucuronide; BILR 355; BILR M10; BILR M12; BILR M14; BILR M15; BILR M16; BILR M7; Bosentan; Bosentan Glucuronide; Biotin; benzoate; Benzoic Acid Glucuronide; Benzamide.
Boundary reactions, extracellular, both ways: calcium(2+); S-carboxy ibuprofen; S-carboxy ibuprofen glucuronide; Carbamazepine; Carbamazepine Glucuronide; Cadmium; CD6168; CD6168 Glucuronide; cellobiose; L-cysteinylglycine; Chloramphenicol; Chloramphenicol 3-Glucuronide; Cholate; Chloride; Celecoxib; Carboxycelecoxib; Carboxycelecoxib Glucuronide; Celecoxib Glucuronide; Clopidogrel Carboxylic Acid; Clopidogrel Acyl-Beta-D-Glucuronide; Carbon dioxide; Co2+; cerivastatin-M1; cerivastatin-M23; cytosine; crotonobetaine; Cu2+; cerivastatin-M1-glucuronide; cerivastatin-M23-glucuronide; Clonazepam; Deaminated Amiodarone (M5); Deaminated Amiodarone Glucuronide (M14); Diclofenac; Diclofenac Acyl Glucuronide; deoxycholic acid; Di-N-Desethylamiodarone (DDEA); Di-N-Desethylamiodarone Glucuronide Conjugate (DDEA_Glc); Desmethylastemizole; Desmethylastemozole Glucuronide; Dextrin; glycochenodeoxycholate; Diacetyl; Digoxin; Digoxin 16-Glucuronide; Deleobuvir; Deleobuvir Glucuronide; 5-O-Desmethyl Donepezil; 6-O-Desmethyldonepezil; Donepezil Metabolite M11; Donepezil Metabolite M12; Donepezil Metabolite M13; Donepezil Metabolite M14; Donepezil Metabolite M9; Etravarine Dihydroxylated (M4, M5, M6); Etravarine Dihydroxylated Glucuronide; Dihydroxyvoriconazole; Dihydroxyvoriconazole Glucuronide; 2-deoxy-D-ribose; Dextrorphan; Dextrorphan O-Glucuronide; Efavirenz; Efavirenz Glucuronide; Eltrombopag; Eltrombopag Glucuronide (M2); Eltrombopag M3 (Glucuronide Conjugate); Eltrombopag M4 (Glucuronide Conjugate); Estradiol c; 17beta-estradiol 3-glucosiduronic acid; Estriol c; 16-Glucuronide-estriol; Estrone cytosol; estrone 3-glucosiduronic acid; Ethanol; Ezetimibe; Ezetimibe Glucuronide; 5-Fluorocytosine; Fe3+; Folate; D-Fructose; fluvastatin; fluvstatin-glucuronide; des-isopropyl-dihydro-fluvastatin-tetranor; des-isopropyl-dihydro-fluvastatin-tetranor-glucuronide; D-Galactose; galactitol; D-Glucosamine; gamma-butyrobetaine; glycocholate; glucuronide-conjugate of 3-methoxy-acetaminophen; D-glucose; D-gluconate; D-glucuronate; L-glutamine; Galantamine; Galantamine Glucuronide; L-glutamate; Glycine; Glycyl-L-asparagine; Glycyl-L-aspartate; glycine betaine; Glycerol; Glycerol 3-phosphate; Gly-Cys; Glycyl-L-glutamine; Glycyl-L-glutamate; Glycylleucine; Glycyl-L-methionine; Glycylphenylalanine; Glycylproline; Glycyl-L-tyrosine; Gemfibrozil; Gemfibrozil 1-O-Beta-Glucuronide; Gemfibrozil M1 (4-Ring Hydroxylated Metabolite); Gemfibrozil M2 (Benzyl Alcohol Metabolite); Gemfibrozil M3 (Benzoic Acid Metabolite); M3 Glucuronide; M2 Glucuronide; M1 Glucuronide; glucuronide-thiomethyl-acetaminophen conjugate; proton; Water; Hg2+; Hesperetin; Hesperetin 3,7-Diglucuronide; Hesperetin 3-O-Glucuronide (Aglycone Of Hesperidin); Hesperetin 3-O-Sulfate; Hesperetin 3-O-Glucuronide 7-Sulfate; Hesperetin 7-O-Glucuronide (Aglycone Of Hesperidin); Hesperetin 7-O-Sulfate; Hesperetin 7-O-Glucuronide 3-Sulfate; Hypoxanthine; ibuprofen-S; ibuprofen acyl glucuronide; L-isoleucine; Indomethacin; Indomethacin Glucuronide; Indinavir; Indanyl Glucuronide M1; Isosorbide 5-Mononitrate; Isosorbide 5-Mononitrate 2-Beta-D-Glucuronide; potassium; Ketoprofen (2-(3-Benzoylphenyl)Propionic Acid); Ketoprofen Glucuronide; D-lactate; L-lactate; Lactulose; Lactose; L-leucine; Losartan-E3174/ losartan-M6; Losartan.
Boundary reactions, extracellular, both ways: Losartan-N1-glucuronide; Losartan-M4 (glucuronide derivative); Losartan-N2-glucuronide / Losartan-M7; L-lysine; Maltose; D-Mannose; mannotriose (beta-1,4); Midazolam; Midazolam Glucuronide; Midazolam-Glucuronide; Melibiose; D-Methionine; L-methionine; L-methionyl-L-alanine; L-methionine-R-sulfoxide; L-Methionine Sulfoxide; magnesium; Misonidazole; Misonidazole Glucuronide; Mn2+; D-Mannitol; Menaquinone 7; Morphine; Morphine 3-Glucuronide; Morphine 6-Glucuronide; Metronidazole; Metronidazole Beta-D-Glucuronide; Sodium; Nitrosochloramphenicol; Ammonium; NMN; Nisoldipine (M5); Nisoldipine (M5) Glucuronide; Norverapamil; Norverapamil Glucuronide; Nitrazepam, Benzalin, Neozepam; O2; O-Desmethylepigalantamine; O-Desmethylepigalantamine Glucuronide; O-Desmethylgalantamine; O-Desmethylgalantamine Glucuronide; Etravarine Monohydroxylated (M1, M2, M3); Etravarine Monohydroxylated Glucuronide (M7); P-Hydroxyphenobarbital; Phenobarbital O-Glucuronide; Ornithine; Lead; Protoheme; p-hydroxyphenylpropionic acid; 3-(3-Hydroxyphenyl)Propionate Glucuronide; Phenacetin Glucuronide; hydrogenphosphate; (R)-Pantothenate; L-proline; Probenecid; Probenecid Acyl Beta-D-Glucuronide; Prontosil; Prontosil Glucuronide; Propranolol; Propranolol Glucuronide; Paroxetine Mi; Paroxetine Mii; Paroxetine Mii Glucuronide; Paroxetine Mi Glucuronide; Putrescine; pitavastatin; pitavastatin-glucuronide; pravastatin; pravastatin glucuronide; Pyridoxine; Ubiquinone-8; R406; Lactam N-Glucuronide Of R406; R529; Glucuronide R529; Regorafenib; regorafenib-N-β-glucuronide; Repaglinide; Repaglinide Acyl-Beta-D-Glucuronide; D-ribose; Riboflavin; SKF 104557 (N-Despropyl Ropinirole); SKF 104557 Carbamyl Glucuronide; SKF 96990; SKF 96990 Glucuronide; Hydroxy Ropinirole; SKF 89124 Glucuronide; rosuvastatin; rosuvastatin-glucuronide; Salicin; Sb-611855 (Intermediate Of M3); Sb_Y (Intermediate Of M4); D-glucitol; SCH 488128; SCH 57871; SCH 57871 Glucuronide; D-serine; L-serine; Nw 1689 (N-Dealkylated Safinamide); Nw 1689 Acyl Glucuronide; Sulfathiazole; Sulfathiazole Glucuronide; Siroheme; simvastatin-acyl-glucuronide; 2-Sulfamoylacetylphenol; 2-Sulfamoylacetylphenol Glucuronide; simvastatin dihydroxy acid form; SN-38; SN38 glucuronide; sulfate; Spermidine; Sulfinpyrazone; Sulfinpyrazone Glucuronide; Sulfinpyrazone Sulfone; Sulfinpyrazone Sulfone Glucuronide; Sitagliptin; Sitagliptin M3 (Ether Glucuronide Conjugate Of A Hydroxylated Derivative); Sitagliptin M4 (N-Carbomyl Glucuronide Conjugate); Stachyose; o-Succinylbenzoate; Succinate; Sucrose; N-(2-Methyl-3-Chlorophenyl)-Anthranilic Acid; Taurine; taurocholate; taurochenodeoxycholate; Taurodeoxycholic acid; Troglitazone; Troglitazone Glucuronide; Thiamin; thiomethyl-sulphoxide-conjugate-acetaminophen; Tolfenamic Acid; Tolfenamic Acid 1A; Tolfenamic Acid 1B; Tolfenamic Acid 1X; Tolfenamic Acid 2; Tolfenamic Acid 2A; Tolfenamic Acid 3; Tolfenamic Acid 4; N-(2-Hydroxymethyl-3-Chlorophenyl)-Anthranilic Acid; N-(2-Hydroxymethyl-3-Chloro-4-Hydroxyphenyl)-Anthranilic Acid; N-(2-Formyl-3-Chlorophenyl) Anthranilic Acid; N-(2-Methyl-3- Chloro-4-Hydroxyphenyl)-Anthranilic Acid; Tolfenamic Acid M4A; N-(2-Methyl-3-Chloro-5-Hydroxyphenyl)-Anthranilic Acid; Tolfenamic Acid M5A; Tolfenamic Acid M5B; N-(2-Carboxy-3-Chlorophenyl)-Anthranilic Acid; N-(2-Methyl-3-Chloro-4-Metoxyphenyl)-Anthranilic Acid; Telmisartan.
Boundary reactions, extracellular, both ways: Telmisartan Glucuronide; thiomethyl-conjugate-acetaminophen; Tolcapone; Tolcapone N-Acetyl Amino Metabolite; Tolcapone N-Acetyl Amino Glucuronide; Tolcapone Amine Derivative; Tolcapone Amine Glucuronide; Tolcapone 3-Beta-D-Glucuronide; Tempol 1-O-Glucuronide And 4-O-Glucoside; Tempol 4-O-Glucoside; Tempol 4-O-Glucuronide; Tempol Hydroxylamine; Trehalose; thiomethyl-sulphoxide-acetaminophen-glucuronide; uracil; L-valine; Xanthine; aldehydo-D-xylose; Zinc.

Subsystem: Exchange/demand reaction